A KEGG organism pathway
Organism: Bifidobacterium breve NCFB 2258 (Prokaryotes > Bacteria > Actinomycetota > Bifidobacterium)
Projected from a reference pathway through KEGG orthologs, so not all of it need apply to this organism.

Genes:
- B2258_0303: D-alanine--D-alanine ligase [K01921; EC 6.3.2.4]
- B2258_0496: Alanine racemase [K01775; EC 5.1.1.1]
- B2258_1237: UDP-N-acetylmuramoyl-tripeptide--D-alanyl-D-alanine ligase [K01929; EC 6.3.2.10]
- B2258_1236: Phospho-N-acetylmuramoyl-pentapeptide-transferase [K01000; EC 2.7.8.13]
- B2258_1233: UDP-N-acetylglucosamine--N-acetylmuramyl-(pentapeptide) pyrophosphoryl-undecaprenol N-acetylglucosamine transferase [K02563; EC 2.4.1.227]

Name of this pathway: Vancomycin resistance - Bifidobacterium breve NCFB 2258
KEGG pathway bbrn01502
Class: Human Diseases > Drug resistance: antimicrobial

Vancomycin (VCM) is a glycopeptide antibiotic agent that inhibits the synthesis of peptidolgycan in the production of bacterial cell walls. It is active in most Gram-positive bacteria and acts by binding to the D-Ala-D-Ala C-terminus of pentapeptide, thus blocking the addition of subunits to the peptidoglycan backbone. The resistance to VCM was first described among enterococci in the late 1980s in Europe. Subsequently, vancomycin-resistant enteococci (VRE) have been observed in many countries. The genes encoding resistance are carried on plasmids that can tranfer themselves from cell to cell and on tranponsons that can jump from plamids to the chromosome. Up to now, at least six resistance operon types are characterized, namely VanA, VanB, VanC, VanD, VanE and VanG. The VanA and VanB operons are detected on plasmids or in the chromosome, whereas the rest are found in the chromosome. In addition, Streptomyces, which is non-pathogenic, non-glycopeptide-producing actinomycete, also shows high-level resistance to VCM. In Streptomyces, novel genes (vanK and vanJ) are characterized with no counterparts found in the resistance clusters of pathogenic bacteria. The expression of vancomycin resistance pathway is induced by the VanS-VanR two component system, and D-Ala-D-Lac or D-Ala-D-Ser dipsipeptides are formed in place of D-Ala-D-Ala dipeptide. Thus, VCM cannot bind to pentadepsipeptide[D-Lac] or pentadepsipeptide[D-Ser]. The D-Ala-D-Lac variation shows high levels of resistance to VCM, especially in VanA type, wheras the D-Ala-D-Ser variation shows low levels of resistance. The modified pepidoglycan can interact with cross-linking enzymes (PBPs), thus cell wall is successfully formed.
